431947.7 (emmamglass/Bacterial_Pathogens_GENRE_Database): Peptidoglycan biosynthesis
Organism: Porphyromonas gingivalis ATCC 33277
7 reactions and 13 genes.
The model file names no subsystems; reactions are grouped by the subsystem or pathway that their identifiers have in BiGG, VMH, KEGG or MetaCyc, so a group may be only a fragment of its pathway.
The model names genes by KEGG entries, such as dol:Dole_0908. These are probably homologs, not this organism's own genes.

reaction | equation | compartment | EC | gene rule | PMID
[Poly-N-Acetyl-D-Glucosaminyl-(1->4)-(N-Acetyl-D-Muramoylpentapeptide)]-Diphosphoundecaprenol:[N-Acetyl-D-Glucosaminyl-(1->4)-N-Acetyl-D-Muramoylpentapeptide]-Diphosphoundecaprenol Polysaccharidetransferase | Bactoprenyl diphosphate => Undecaprenyl-diphospho-N-acetylmuramoyl--N-acetylglucosamine-L-ala-D-glu-meso-2-6-diaminopimeloyl-D-ala-D-ala | cytosol | 2.4.1.129 | dol:Dole_0908 or dku:Desku_1321 or cpy:Cphy_1337 or bsol:FSW04_03905 | -
Udp-N-Acetyl-D-Glucosamine:Undecaprenyl-Diphospho-N-Acetylmuramoyl-L-Alanyl-Gamma-D-Glutamyl-Meso-2,6-Diaminopimeloyl-D-Alanyl-D-Alanine 4-Beta-N-Acetylglucosaminlytransferase | Undecaprenyl-diphospho-N-acetylmuramoyl-L-alanyl-D-glutamyl-meso-2-6-diaminopimeloyl-D-alanyl-D-alanine + UDP-N-acetylglucosamine <=> Undecaprenyl-diphospho-N-acetylmuramoyl--N-acetylglucosamine-L-ala-D-glu-meso-2-6-diaminopimeloyl-D-ala-D-ala + UDP | cytosol | 2.4.1.227 | lxy:O159_16300 or pgn:PGN_0627 | -
Udp-N-Acetylmuramoyl-L-Alanyl-D-Glutamyl-L-Lysine:Alanyl-D-Alanine Ligase (Adp-Forming) | UDP-N-acetylmuramoyl-L-alanyl-D-glutamyl-L-lysine + ATP + Ala-Ala <=> UDP-N-acetylmuramoyl-L-alanyl-D-glutamyl-L-lysyl-D-alanyl-D-alanine + ADP + Phosphate + H+ | cytosol | 6.3.2.10 | net:Neut_0908 or pgn:PGN_1203 or hmo:HM1_1592 | -
Undecaprenyl-diphosphate phosphohydrolase | Bactoprenyl diphosphate + H2O => Phosphate + 2 H+ + Undecaprenylphosphate | cytosol | 3.6.1.27 | pgi:PG_1587 or pgn:PGN_0571 or nbl:GJV52_05835 | -
Udpmurac(Oyl-L-Ala-D-Gamma-Glu-L-Lys-D-Ala-D-Ala):Undecaprenyl-Phosphate Phospho-N-Acetylmuramoyl-Pentapeptide-Transferase | UDPMurAc(oyl-L-Ala-D-gamma-Glu-L-Lys-D-Ala-D-Ala) + Undecaprenylphosphate <=> MurAc(oyl-L-Ala-D-gamma-Glu-L-Lys-D-Ala-D-Ala)-diphospho- undecaprenol + UMP | cytosol | 2.7.8.13 | pgn:PGN_0624 | -
Udp-N-Acetylmuramoyl-L-Alanyl-Gamma-D-Glutamyl-Meso-2,6-Diaminopimeloyl-D-Alanyl-D-Alanine:Undecaprenyl-Phosphate Phospho-N-Acetylmuramoyl-Pentapeptide-Transferase | UDP-N-acetylmuramoyl-L-alanyl-D-glutamyl-6-carboxy-L-lysyl-D-alanyl- D-alanine + Undecaprenylphosphate <=> Undecaprenyl-diphospho-N-acetylmuramoyl-L-alanyl-D-glutamyl-meso-2-6-diaminopimeloyl-D-alanyl-D-alanine + UMP | cytosol | 2.7.8.13 | pgn:PGN_0624 | -
Udp-N-Acetyl-D-Glucosamine:N-Acetyl-Alpha-D-Muramyl(Oyl-L-Ala-Gamma-D-Glu-L-Lys-D-Ala-D-Ala)-Diphosphoundecaprenol 4-Beta-N-Acetylglucosaminlytransferase | UDP-N-acetylglucosamine + MurAc(oyl-L-Ala-D-gamma-Glu-L-Lys-D-Ala-D-Ala)-diphospho- undecaprenol <=> Undecaprenyl-diphospho-N-acetylmuramoyl-(N-acetylglucosamine)-L-alanyl-gamma-D-glutamyl-L-lysyl-D-alanyl-D-alanine + UDP | cytosol | 2.4.1.227 | lxy:O159_16300 or pgn:PGN_0627 | -

Genes: pgn:PGN_0624, dol:Dole_0908, dku:Desku_1321, cpy:Cphy_1337, bsol:FSW04_03905, lxy:O159_16300, pgn:PGN_0627, net:Neut_0908, pgn:PGN_1203, hmo:HM1_1592, pgi:PG_1587, pgn:PGN_0571, nbl:GJV52_05835